Drug metabolism in Homo sapiens (part 6 of 7)
Subsystem of GeneralModelUpdatedV2 (HelikarLab/COMO), a genome-scale metabolic model of Homo sapiens. It holds 573 reactions and 55 genes.

399. LSTNM1itr
   Losartan-M1 [cytosol] ⇌ Losartan-M1 [endoplasmic reticulum]

400. oxidation of losartan to Losartan-M2 in hepatocytes, EC 1.14.13.-
   Oxygen + H+ + NADPH + Losartan → H2O + NADP+ + Losartan-M2  (endoplasmic reticulum)
   Genes: (CYP2C9) or (CYP3A4)
   Evidence: PMID 16029066, 1352222, 18378273
   Note: Stearns et al compared the metabolism of losartan across different species. Human liver microsomes yieled 6 metabolites (i.e., M1, M2, M4, M5, M6, & M7). the amount of M7 was the highest. Alternatively, Alonen et al identified one more gluduronidated derivative, i.e., losartan-N1-glucuronide. In vitro ; in vivo studies on human liver suggested that losartan is mainly metabolized by CYP2C9, CYP3A4 ; CYP2C10.

401. LSTNM2itr
   Losartan-M2 [cytosol] ⇌ Losartan-M2 [endoplasmic reticulum]

402. oxidation of losartan to Losartan-M5 in hepatocytes, EC 1.14.13.-
   Oxygen + H+ + NADPH + Losartan → H2O + NADP+ + Losartan-M5  (endoplasmic reticulum)
   Genes: (CYP2C9) or (CYP3A4)
   Evidence: PMID 16029066, 1352222, 18378273
   Note: Stearns et al compared the metabolism of losartan across different species. Human liver microsomes yieled 6 metabolites (i.e., M1, M2, M4, M5, M6, & M7). the amount of M7 was the highest. Alternatively, Alonen et al identified one more gluduronidated derivative, i.e., losartan-N1-glucuronide. In vitro ; in vivo studies on human liver suggested that losartan is mainly metabolized by CYP2C9, CYP3A4 ; CYP2C10.

403. LSTNM5itr
   Losartan-M5 [cytosol] ⇌ Losartan-M5 [endoplasmic reticulum]

404. glucuronidation of losartan to losartan-M7/Losartan-N2-glucuronide in hepatocytes, EC 2.4.1.17
   Uridine-5'-Diphosphate-Glucuronate + Losartan → Uridine Diphosphate + Losartan-N2-glucuronide / Losartan-M7  (endoplasmic reticulum)
   Genes: (UGT1A1) or UGT1A3 or UGT1A4 or UGT1A7 or UGT1A8 or UGT1A9 or UGT1A10 or UGT2B7 or (UGT2B17)
   Evidence: PMID 16029066, 1352222, 18378273
   Note: Stearns et al compared the metabolism of losartan across different species. Human liver microsomes yieled 6 metabolites (i.e., M1, M2, M4, M5, M6, & M7). the amount of M7 was the highest. Alternatively, Alonen et al identified one more gluduronidated derivative, i.e., losartan-N1-glucuronide. Main glucuronidating enzymes detected in liver: UGT1A1, 1A3, 1A4, 1A7, 1A8, 1A9, 1A10, 2B7, & 2B17 (for N2-glucuronides).

405. LSTNM7itr
   Losartan-N2-glucuronide / Losartan-M7 [endoplasmic reticulum] ⇌ Losartan-N2-glucuronide / Losartan-M7 [cytosol]

406. uptake of Losartan-N2-glucuronide / Losartan-M7 into hepatocytes via diffusion
   Losartan-N2-glucuronide / Losartan-M7 [extracellular space] ⇌ Losartan-N2-glucuronide / Losartan-M7 [cytosol]
   Evidence: PMID 16029066
   Note: diffusion reaction assumed due to lack of specific transport protein

407. efflux of Losartan-N1-glucuronide into hepatic vein
   Losartan-N1-glucuronide [cytosol] ⇌ Losartan-N1-glucuronide [extracellular space]
   Evidence: PMID 9918907, 16029066, 9518174, 1352222
   Note: Other metabolites were detected in human liver microsomes, so possibly excretion pattern follows EXP-3174 (assumed).

408. efflux of Losartan-M1 into hepatic vein
   Losartan-M1 [cytosol] ⇌ Losartan-M1 [extracellular space]
   Evidence: PMID 9918907, 16029066, 9518174, 1352222
   Note: Other metabolites were detected in human liver microsomes, so possibly excretion pattern follows EXP-3174 (assumed).

409. efflux of Losartan-M2 into hepatic vein
   Losartan-M2 [cytosol] ⇌ Losartan-M2 [extracellular space]
   Evidence: PMID 9918907, 16029066, 9518174, 1352222
   Note: Other metabolites were detected in human liver microsomes, so possibly excretion pattern follows EXP-3174 (assumed).

410. efflux of Losartan-M4 (glucuronide derivative) into hepatic vein
   Losartan-M4 (glucuronide derivative) [cytosol] ⇌ Losartan-M4 (glucuronide derivative) [extracellular space]
   Evidence: PMID 9918907, 16029066, 9518174, 1352222
   Note: Other metabolites were detected in human liver microsomes, so possibly excretion pattern follows EXP-3174 (assumed).

411. efflux of Losartan-M5 into hepatic vein
   Losartan-M5 [cytosol] ⇌ Losartan-M5 [extracellular space]
   Evidence: PMID 9918907, 16029066, 9518174, 1352222
   Note: Other metabolites were detected in human liver microsomes, so possibly excretion pattern follows EXP-3174 (assumed).

412. efflux of N-desmethyl-rosuvastatin into bile
   H2O [cytosol] + ATP [cytosol] + N-desmethyl-rosuvastatin [cytosol] → H+ [cytosol] + ADP [cytosol] + Orthophosphate [cytosol] + N-desmethyl-rosuvastatin [extracellular space]
   Genes: ABCG2
   Note: ABCG2 is rosuvastatin efflux transporter

413. uptake of nifedipine into enterocytes
   Nifedipine [extracellular space] ⇌ Nifedipine [cytosol]
   Note: Exact transport protein is not known, hence, difussion is assumed.

414. oxidation of nifepine to nitropyridine metabolite in hepatocytes
   NADP+ + Nifedipine → H+ + NADPH + Nitropyridine metabolite of nifedipine  (cytosol)
   Evidence: PMID 3203042, 12814972, 3609112
   Note: The most important site of oxidative drug metabolism of nifedipine is the hepatic cytochrome P-450 system, the activity of which can be altered by various factors. In vitro expriments suggested, CYP3A4 ; CYP3A5 both contribute to nifedipine biotransformation in human liver microsomes, with CYP3A5 being metabolically less active than CYP3A4 in general. Direct evidence of extensive trans-hepatic extraction of nifedipine in man has confirmed that the liver is the principal site of first pass metabolism.

415. exit of nitropyridine metabolite of nifedipine into portal vein
   Nitropyridine metabolite of nifedipine [cytosol] ⇌ Nitropyridine metabolite of nifedipine [extracellular space]
   Evidence: PMID 3203042
   Note: no transporter has been identified

416. NFDNPYitr
   Nitropyridine metabolite of nifedipine [cytosol] ⇌ Nitropyridine metabolite of nifedipine [endoplasmic reticulum]

417. efflux of pitavastatin-M3 into bile
   H2O [cytosol] + ATP [cytosol] + pitavastatin-M3 [cytosol] → H+ [cytosol] + ADP [cytosol] + Orthophosphate [cytosol] + pitavastatin-M3 [extracellular space]
   Genes: ABCG2
   Note: ABCG2 involved in efflux of pitavastatin from enterocytes (basolateral side) & hepatocytes (canalicular membrane).

418. efflux of rosuvastatin-5S-lactone into bile
   H2O [cytosol] + ATP [cytosol] + rosuvastatin-5S-lactone [cytosol] → H+ [cytosol] + ADP [cytosol] + Orthophosphate [cytosol] + rosuvastatin-5S-lactone [extracellular space]
   Genes: ABCG2
   Note: ABCG2 is rosuvastatin efflux transporter

419. conversion of lactone to open acid form of rosuvastatin, EC 3.1.1.81
   2 H2O + rosuvastatin-5S-lactone → 2 H+ + rosuvastatin  (cytosol)
   Genes: PON3
   Evidence: PMID 14693307, 11256847, 22108655, 11950779, 15801541
   Note: Metabolites of rosuvastatin were, however, present in the circulation in this trial, ; 2 metabolites of rosuvastatin were identified in excreta: rosuvastatin-5S-lactone ; N-desmethyl rosuvastatin. The pharmacokinetic variables of rosuvastatin-5S-lactonean inactive metabolite of rosuvastatinhave been assessed in previous trials of rosuvastatin. Glucuronidation is an important intermediate step in formation of lactone forms of the statins.

420. efflux of thiomethyl-sulphoxide-acetaminophen-glucuronide into hepatic vein
   H2O [cytosol] + ATP [cytosol] + thiomethyl-sulphoxide-acetaminophen-glucuronide [cytosol] → H+ [cytosol] + ADP [cytosol] + Orthophosphate [cytosol] + thiomethyl-sulphoxide-acetaminophen-glucuronide [extracellular space]
   Evidence: PMID 1026559, 11215692
   Note: The urinary metabolites after a therapeutic dose of paracetamol were identified as free paracetamol, paracetamol sulphate, 3-hydroxy-paracetamol-3-sulphate, 3-methoxy-paracetamol sulphate, paracetamol glucuronide, 3-methoxy-paracetamol glucuronide, paracetamol 3-cysteine conjugate ; paracetamol 3-mercapturate.

421. 3OHACMPitr
   3-hydroxy-acetaminophen [cytosol] ⇌ 3-hydroxy-acetaminophen [endoplasmic reticulum]

422. AM1ACCSitr
   AM1Ac (cyclosporine) [cytosol] ⇌ AM1Ac (cyclosporine) [endoplasmic reticulum]

423. AM1CGLCitr
   AM1c-glucuronide (cyclosporine) [cytosol] ⇌ AM1c-glucuronide (cyclosporine) [endoplasmic reticulum]

424. FVSTETitr
   des-isopropyl-dihydro-fluvastatin-tetranor [cytosol] ⇌ des-isopropyl-dihydro-fluvastatin-tetranor [endoplasmic reticulum]

425. glucuronidation of des-isopropyl-dihydro-fluvastatin-tetranor
   Uridine-5'-Diphosphate-Glucuronate + des-isopropyl-dihydro-fluvastatin-tetranor → H+ + Uridine Diphosphate + des-isopropyl-dihydro-fluvastatin-tetranor-glucuronide  (endoplasmic reticulum)
   Evidence: PMID 8104114
   Note: glucuronidated derivatives of 5-OH-fluvastatin, 6-OH-fluvastatin, & des-isopropyl-dihydro-fluvastatin-tetranor detected in plasma. One proton added to the product side for element & charge balancing.

426. FVSTETGLUitr
   des-isopropyl-dihydro-fluvastatin-tetranor-glucuronide [cytosol] ⇌ des-isopropyl-dihydro-fluvastatin-tetranor-glucuronide [endoplasmic reticulum]

427. H2O2itr
   Hydrogen Peroxide [endoplasmic reticulum] ⇌ Hydrogen Peroxide [cytosol]

428. UDPRIBc
   H2O + NAD+ + Uridine-5'-Diphosphate-Glucuronate → NADH + CO2 + udp-ribose  (cytosol)

429. PAPSitr
   3'-Phosphoadenylyl Sulfate [endoplasmic reticulum] ⇌ 3'-Phosphoadenylyl Sulfate [cytosol]

430. sulphation of acetaminophen in hepatocytes, EC 2.8.2.1
   3'-Phosphoadenylyl Sulfate + acetaminophen/paracetamol → H+ + Adenosine 3,5-Bismonophosphate + sulphate-conjugate-acetaminophen  (cytosol)
   Genes: SULT1A1
   Evidence: PMID 2088871, 11535246, 9194521, 11215692
   Note: In case of rat study, the liver is the sole site of systemic sulphation  of paracetamol,  ; such  an obserrvation  has  clear implications for the  toxicology  of paracctamol  in extrahepatic tissues. About 30 ; 55% of administered paracetamol is excreted in urine as paracetamol-sulphate-comjugate ; par-glucuronide-conjugate, respectively. One proton added to product side for element & charge balance.

431. efflux of acetaminophen-sulphate into hepatic vein
   H2O [cytosol] + ATP [cytosol] + sulphate-conjugate-acetaminophen [cytosol] → H+ [cytosol] + ADP [cytosol] + Orthophosphate [cytosol] + sulphate-conjugate-acetaminophen [extracellular space]
   Genes: (ABCC3) or (ABCC4)
   Evidence: PMID 17640958
   Note: MRP3 & MRP4 carry out efflux of acetaminophen metabolites into hepatic vein

432. conjugation of cyclosporine with sulphate for excretion in hepatocytes
   3'-Phosphoadenylyl Sulfate + cyclosporine → H+ + Adenosine 3,5-Bismonophosphate + cyclosporine-sulphate  (cytosol)
   Evidence: PMID 8361996
   Note: Two phase II metabolites of cyclosporin have been described: a sulfate conjugate ; a glucuronide. The sulfate conjugate has been found in high concentrations in bile ; plasma of cyclosporin treated patients. The glucuronidated metabolite was isolated from human bile. One proton added to product side for element & charge balance.

433. efflux of cyclosporine-sulphate into bile
   H2O [cytosol] + ATP [cytosol] + cyclosporine-sulphate [cytosol] → H+ [cytosol] + ADP [cytosol] + Orthophosphate [cytosol] + cyclosporine-sulphate [extracellular space]
   Evidence: PMID 8361996, 8595701, 3276417, 1788988, 9626758
   Note: No transport protein has been identified. Hepatic ABCB1 transporter is inhibited by cyclosporine. In rat studies,  Cyclosporine A entered hepatocytes by passive diffusion ; was secreted by p-glycoprotein (PMID: 9626758).

434. efflux of cyclosporine-sulphate into hepatic vein
   cyclosporine-sulphate [cytosol] ⇌ cyclosporine-sulphate [extracellular space]
   Evidence: PMID 8361996, 8595701, 3276417, 1788988, 9626758
   Note: No transport protein has been identified. Hepatic ABCB1 transporter is inhibited by cyclosporine. In rat studies,  Cyclosporine A entered hepatocytes by passive diffusion ; was secreted by p-glycoprotein (PMID: 9626758).

435. oxidation of tacrolimus in hepatocytes, EC 1.14.13.-, 1.14.14.1
   Oxygen + H+ + NADPH + Tacrolimus → H2O + NADP+ + 12-HT or M-VI, 12-hydroxy tacrolimus  (endoplasmic reticulum)
   Genes: (CYP3A4) or (CYP3A5)
   Evidence: PMID 16501005, 12190331, 7536652, 1382896, 17965516
   Note: Cytochrome P450 3A (CYP3A) is the subfamily of P450 isoforms responsible for the metabolism of tacrolimus (Sattler et al., 1992; Bader et al., 2000). Four primary metabolites ; four secondary metabolites have been identified in liver microsomal incubations (Iwasaki et al., 1993, 1995). The primary metabolites, which account for most of the metabolic clearance of tacrolimus, are 13-O-desmethyl tacrolimus (13-DMT or M-I), 15-O-desmethyl tacrolimus (15-DMT or M-III), 31-O-desmethyl tacrolimus (31-DMT or M-II), ; 12-hydroxy tacrolimus (12-HT or M-VI).

436. 12HTACRitr
   12-HT or M-VI, 12-hydroxy tacrolimus [endoplasmic reticulum] ⇌ 12-HT or M-VI, 12-hydroxy tacrolimus [cytosol]

437. efflux of 12-hydroxy tacrolimus into intestinal lumen by ABC transporter
   H2O [cytosol] + ATP [cytosol] + 12-HT or M-VI, 12-hydroxy tacrolimus [cytosol] → H+ [cytosol] + ADP [cytosol] + Orthophosphate [cytosol] + 12-HT or M-VI, 12-hydroxy tacrolimus [extracellular space]
   Evidence: PMID 12190331
   Note: The metabolites of tacrolimus are better substrates of another active transporter than the parent, thus avoiding inhibition of metabolite efflux by the high concentrations of the parent drug.

438. exit of 12-hydroxy tacrolimus into portal blood
   12-HT or M-VI, 12-hydroxy tacrolimus [cytosol] ⇌ 12-HT or M-VI, 12-hydroxy tacrolimus [extracellular space]
   Evidence: PMID 12676880, 8732283
   Note: Tacrolimus is a drug with high permeability to the intestinal membrane ; the low oral dose, its absorption is considered to complete quickly in the upper intestine after oral administration. The authors have shown that tacrolimus is an intrinsically high-permeability drug, but shows significant site dependence in intestinal permeability. The permeability was found to be highest at jejunum followed by ileum ; colon. Tacrolimus is metabolized in the small intestine, ; the metabolites enter portal blood or lumen.

439. oxidation of 4-OH-midazolam to 1,4-Dihydroxy-midazolam in hepatocytes, EC 1.14.13.-, 1.14.14.1
   Oxygen + H+ + NADPH + 4-OH-midazolam → H2O + NADP+ + 1,4-Dihydroxy-midazolam  (endoplasmic reticulum)
   Genes: (CYP3A4) or (CYP3A5)
   Evidence: PMID 8689807, 3196361, 8185679, 18256203, 17635335
   Note: Midazolam is a commonly used short-acting benzodiazepine that is metabolized to one major metabolite, 1-hydroxymidazolam, ; a minor metabolite, 4-hydroxymidazolam. These metabolites are then rapidly converted to their glucuronide conjugates ; excreted into the urine. Secondary metabolism of one of the primary metabolites to 1,4-dihydroxymidazolam also occurs.

440. 14HMDZitr
   1,4-Dihydroxy-midazolam [endoplasmic reticulum] ⇌ 1,4-Dihydroxy-midazolam [cytosol]

441. efflux of 1,4-Dihydroxy-midazolam into hepatic vein
   1,4-Dihydroxy-midazolam [cytosol] ⇌ 1,4-Dihydroxy-midazolam [extracellular space]
   Evidence: PMID 18256203, 7199324
   Note: No transport protein has been identified. Diffusion reaction added based on physiologic evidence.

442. oxidation of 1-OH-midazolam to 1,4-Dihydroxy-midazolam in hepatocytes, EC 1.14.13.-, 1.14.14.1
   Oxygen + H+ + NADPH + 1'-OH-midazolam → H2O + NADP+ + 1,4-Dihydroxy-midazolam  (endoplasmic reticulum)
   Genes: (CYP3A4) or (CYP3A5)
   Evidence: PMID 8689807, 3196361, 8185679, 18256203, 17635335
   Note: Midazolam is a commonly used short-acting benzodiazepine that is metabolized to one major metabolite, 1-hydroxymidazolam, ; a minor metabolite, 4-hydroxymidazolam. These metabolites are then rapidly converted to their glucuronide conjugates ; excreted into the urine. Secondary metabolism of one of the primary metabolites to 1,4-dihydroxymidazolam also occurs.

443. glucuronidation of 1-OH-midazolam in enterocytes
   Uridine-5'-Diphosphate-Glucuronate + 1'-OH-midazolam → H+ + Uridine Diphosphate + 1'-OH-midazolam-glucuronide  (endoplasmic reticulum)
   Genes: (UGT1A4) or UGT2B4 or (UGT2B7)
   Evidence: PMID 17998299
   Note: The corresponding enzymes responsible for the glucuronidations of 1-OH-midazolam as UGT1A4 ; UGT2B4/2B7, respectively, in human liver. One proton added to product side for element & charge balance.

444. oxidation of midazolam to 1-OH-midazolam in hepatocytes, EC 1.14.13.-, 1.14.14.1
   Oxygen + H+ + NADPH + Midazolam → H2O + NADP+ + 1'-OH-midazolam  (endoplasmic reticulum)
   Genes: (CYP3A4) or (CYP3A5)
   Evidence: PMID 8689807, 3196361, 8185679, 18256203, 17635335
   Note: Midazolam is a commonly used short-acting benzodiazepine that is metabolized to one major metabolite, 1-hydroxymidazolam, ; a minor metabolite, 4-hydroxymidazolam. These metabolites are then rapidly converted to their glucuronide conjugates ; excreted into the urine. Secondary metabolism of one of the primary metabolites to 1,4-dihydroxymidazolam also occurs.

445. 1OHMDZitr
   1'-OH-midazolam [endoplasmic reticulum] ⇌ 1'-OH-midazolam [cytosol]

446. efflux of 1-OH-midazolam into portal blood
   1'-OH-midazolam [cytosol] ⇌ 1'-OH-midazolam [extracellular space]
   Evidence: PMID 17498391
   Note: No transport protein identified, however midazolam has high lipophilicity to diffuse accross biological membranes.

447. conversion of 3-hydroxy-lovastatin lactone to acid form, EC 3.1.1.2
   H2O + 3''-hydroxy-lovastatin lactone form → H+ + 3''-hydroxy-lovastatin acid form  (cytosol)
   Genes: PON3
   Evidence: PMID 1929403
   Note: liver microsomes prepared from rats, mice, ; humans catalyze the biotransformation of lovastatin to form 6beta-hydroxy, 6-exomethylene, ; 3-hydroxy products. The hydroxy acid forms of these metabolites are also inhibitors of HMG-CoA reductase.

448. release of 3-hydroxy-lovastatin acid form into bile
   H2O [cytosol] + ATP [cytosol] + 3''-hydroxy-lovastatin acid form [cytosol] → H+ [cytosol] + ADP [cytosol] + Orthophosphate [cytosol] + 3''-hydroxy-lovastatin acid form [extracellular space]
   Evidence: PMID 1929403
   Note: added for modeling purpose, this compound has not been detected yet. But this is formed in the human liver, may be excreted in trace amounts that could not be detected.

449. oxidation of acetaminophen to 3-OH-acetaminophen in hepatocytes, EC 1.14.13.-
   Oxygen + H+ + NADPH + acetaminophen/paracetamol → H2O + NADP+ + 3-hydroxy-acetaminophen  (endoplasmic reticulum)
   Genes: (CYP2A6) or (CYP2E1)
   Evidence: PMID 11095574
   Note: CYP2A6 seems to oxidize paracetamol preferentially to 3-OH-acetaminophen, which is a nontoxic metabolite in a 3:1 ratio to NAPQI.

450. excretion of 4-beta-OH-gliclazide into bile
   H2O [cytosol] + ATP [cytosol] + 4-beta-OH-gliclazide [cytosol] → H+ [cytosol] + ADP [cytosol] + Orthophosphate [cytosol] + 4-beta-OH-gliclazide [extracellular space]
   Evidence: PMID 1794262
   Note: Gliclazide is extensively metabolized by the liver; its metabolites are excreted in both urine (60-70%) ; feces (10-20%). Gliclazide undergoes extensive hepatic metabolic biotransformation to give seven inactive metabolites. These metabolites are excreted in urine ; feces.

451. excretion of 4-beta-OH-gliclazide into hepatic vein
   4-beta-OH-gliclazide [cytosol] ⇌ 4-beta-OH-gliclazide [extracellular space]
   Evidence: PMID 8825191
   Note: Major metabolites identified in urine for gliclazide: methyl-OH-gliclazide, ; carboxy-gliclazide (30%), 6-beta-OH gliclazide (11%), 7-alpha, ; beta-OH-gliclazide represents 1% ; 3% respectively, 6-alpha-OH-gliclazide & 4-beta-OH-gliclazide accounted to 2%, dehydro-gliclazide was a minor metabolite.

452. oxidation of gliclazide to 4-beta-OH-gliclazide in hepatocytes
   Oxygen + H+ + NADPH + Gliclazide → H2O + NADP+ + 4-beta-OH-gliclazide  (endoplasmic reticulum)
   Evidence: PMID 18204476, 1794262, 17517049, 8825191, 3984386
   Note: Gliclazide is extensively metabolized in the liver (Davis et al., 2000) to at least eight identified metabolites (Oida et al., 1985; Campbell et al., 1991; Taylor et al., 1996). Tolylmethyl hydroxylation (to form methyl-hydroxy-gliclazide) followed by oxidation to the corresponding carboxylic acid (to form carboxygliclazide) is the major metabolic pathway of gliclazide. Gliclazide is extensively metabolised to at least 8 identified metabolites by three major metabolic routes: (a) oxidation of the tolyl group to carboxylic acid; (b) hydroxylation of the azabicyclo-octyl moiety; ; (c) glucuronid

453. 4BHGLZitr
   4-beta-OH-gliclazide [endoplasmic reticulum] ⇌ 4-beta-OH-gliclazide [cytosol]

454. efflux of 4-OH-midazolam-glucuronide into hepatic vein
   4-OH-midazolam-glucuronide [cytosol] ⇌ 4-OH-midazolam-glucuronide [extracellular space]
   Evidence: PMID 18256203, 7199324
   Note: No transport protein has been identified. Diffusion reaction added based on physiologic evidence.

455. glucuronidation of 4-OH-midazolam in enterocytes
   Uridine-5'-Diphosphate-Glucuronate + 4-OH-midazolam → H+ + Uridine Diphosphate + 4-OH-midazolam-glucuronide  (endoplasmic reticulum)
   Genes: (UGT1A4) or UGT2B4 or (UGT2B7)
   Evidence: PMID 8689807, 3196361, 8185679, 18256203, 17998299
   Note: Midazolam is a commonly used short-acting benzodiazepine that is metabolized to one major metabolite, 1-hydroxymidazolam, ; a minor metabolite, 4-hydroxymidazolam. These metabolites are then rapidly converted to their glucuronide conjugates ; excreted into the urine. Secondary metabolism of one of the primary metabolites to 1,4-dihydroxymidazolam also occurs. One proton added to product side for element & charge balance.

456. 4HMDGLUCitr
   4-OH-midazolam-glucuronide [endoplasmic reticulum] ⇌ 4-OH-midazolam-glucuronide [cytosol]

457. oxidation of midazolam to 4-OH-midazolam in hepatocytes, EC 1.14.13.-, 1.14.14.1
   Oxygen + H+ + NADPH + Midazolam → H2O + NADP+ + 4-OH-midazolam  (endoplasmic reticulum)
   Genes: (CYP3A4) or (CYP3A5)
   Evidence: PMID 8689807, 3196361, 8185679, 18256203, 17635335
   Note: Midazolam is a commonly used short-acting benzodiazepine that is metabolized to one major metabolite, 1-hydroxymidazolam, ; a minor metabolite, 4-hydroxymidazolam. These metabolites are then rapidly converted to their glucuronide conjugates ; excreted into the urine. Secondary metabolism of one of the primary metabolites to 1,4-dihydroxymidazolam also occurs.

458. 4OHMDZitr
   4-OH-midazolam [endoplasmic reticulum] ⇌ 4-OH-midazolam [cytosol]

459. efflux of 4-OH-midazolam into hepatic vein
   4-OH-midazolam [cytosol] ⇌ 4-OH-midazolam [extracellular space]
   Evidence: PMID 18256203, 7199324
   Note: No transport protein has been identified. Diffusion reaction added based on physiologic evidence.

460. excretion of 6-alpha-OH-gliclazide into bile
   H2O [cytosol] + ATP [cytosol] + 6-alpha-OH-gliclazide [cytosol] → H+ [cytosol] + ADP [cytosol] + Orthophosphate [cytosol] + 6-alpha-OH-gliclazide [extracellular space]
   Evidence: PMID 1794262
   Note: Gliclazide is extensively metabolized by the liver; its metabolites are excreted in both urine (60-70%) ; feces (10-20%). Gliclazide undergoes extensive hepatic metabolic biotransformation to give seven inactive metabolites. These metabolites are excreted in urine ; feces.

461. excretion of 6-alpha-OH-gliclazide into hepatic vein
   6-alpha-OH-gliclazide [cytosol] ⇌ 6-alpha-OH-gliclazide [extracellular space]
   Evidence: PMID 8825191
   Note: Major metabolites identified in urine for gliclazide: methyl-OH-gliclazide, ; carboxy-gliclazide (30%), 6-beta-OH gliclazide (11%), 7-alpha, ; beta-OH-gliclazide represents 1% ; 3% respectively, 6-alpha-OH-gliclazide & 4-beta-OH-gliclazide accounted to 2%, dehydro-gliclazide was a minor metabolite.

462. oxidation of gliclazide to 6-alpha-OH-gliclazide in hepatocytes
   Oxygen + H+ + NADPH + Gliclazide → H2O + NADP+ + 6-alpha-OH-gliclazide  (endoplasmic reticulum)
   Evidence: PMID 18204476, 1794262, 17517049, 8825191, 3984386
   Note: Gliclazide is extensively metabolized in the liver (Davis et al., 2000) to at least eight identified metabolites (Oida et al., 1985; Campbell et al., 1991; Taylor et al., 1996). Tolylmethyl hydroxylation (to form methyl-hydroxy-gliclazide) followed by oxidation to the corresponding carboxylic acid (to form carboxygliclazide) is the major metabolic pathway of gliclazide. Gliclazide is extensively metabolised to at least 8 identified metabolites by three major metabolic routes: (a) oxidation of the tolyl group to carboxylic acid; (b) hydroxylation of the azabicyclo-octyl moiety; ; (c) glucuronid

463. 6AHGLZitr
   6-alpha-OH-gliclazide [endoplasmic reticulum] ⇌ 6-alpha-OH-gliclazide [cytosol]

464. excretion of 6-beta-OH-gliclazide into bile
   H2O [cytosol] + ATP [cytosol] + 6-beta-OH-gliclazide [cytosol] → H+ [cytosol] + ADP [cytosol] + Orthophosphate [cytosol] + 6-beta-OH-gliclazide [extracellular space]
   Evidence: PMID 1794262
   Note: Gliclazide is extensively metabolized by the liver; its metabolites are excreted in both urine (60-70%) ; feces (10-20%). Gliclazide undergoes extensive hepatic metabolic biotransformation to give seven inactive metabolites. These metabolites are excreted in urine ; feces.

465. excretion of 6-beta-OH-gliclazide into hepatic vein
   6-beta-OH-gliclazide [cytosol] ⇌ 6-beta-OH-gliclazide [extracellular space]
   Evidence: PMID 8825191
   Note: Major metabolites identified in urine for gliclazide: methyl-OH-gliclazide, ; carboxy-gliclazide (30%), 6-beta-OH gliclazide (11%), 7-alpha, ; beta-OH-gliclazide represents 1% ; 3% respectively, 6-alpha-OH-gliclazide & 4-beta-OH-gliclazide accounted to 2%, dehydro-gliclazide was a minor metabolite.

466. excretion of 6-beta-OH-gliclazide-glucuronide into bile
   H2O [cytosol] + ATP [cytosol] + 6-beta-OH-gliclazide-glucuronide [cytosol] → H+ [cytosol] + ADP [cytosol] + Orthophosphate [cytosol] + 6-beta-OH-gliclazide-glucuronide [extracellular space]
   Evidence: PMID 1794262
   Note: Gliclazide is extensively metabolized by the liver; its metabolites are excreted in both urine (60-70%) ; feces (10-20%). Gliclazide undergoes extensive hepatic metabolic biotransformation to give seven inactive metabolites. These metabolites are excreted in urine ; feces.

467. excretion of 6-beta-OH-gliclazide-glucuronide into hepatic vein
   6-beta-OH-gliclazide-glucuronide [cytosol] ⇌ 6-beta-OH-gliclazide-glucuronide [extracellular space]
   Evidence: PMID 8825191
   Note: Major metabolites identified in urine for gliclazide: methyl-OH-gliclazide, ; carboxy-gliclazide (30%), 6-beta-OH gliclazide (11%), 7-alpha, ; beta-OH-gliclazide represents 1% ; 3% respectively, 6-alpha-OH-gliclazide & 4-beta-OH-gliclazide accounted to 2%, dehydro-gliclazide was a minor metabolite.

468. glucuronidation of 6-beta-OH-gliclazide-glucuronide in hepatocytes
   Uridine-5'-Diphosphate-Glucuronate + 6-beta-OH-gliclazide → H+ + Uridine Diphosphate + 6-beta-OH-gliclazide-glucuronide  (endoplasmic reticulum)
   Evidence: PMID 3984386
   Note: Urinary metabolites consisted of conjugated metabolites of MH1 (6-beta) ; MH2 (7-beta) hydroxides of gliclazide, conjugated with glucuronide. These accounted to 3.2% ; 3% of the oral dose administered. One proton added to prodcut side for element & charge balance.

469. 6BHGLZGLCitr
   6-beta-OH-gliclazide-glucuronide [endoplasmic reticulum] ⇌ 6-beta-OH-gliclazide-glucuronide [cytosol]

470. oxidation of gliclazide to 6-beta-OH-gliclazide in hepatocytes, EC 1.14.13.-, 1.14.14.1
   Oxygen + H+ + NADPH + Gliclazide → H2O + NADP+ + 6-beta-OH-gliclazide  (endoplasmic reticulum)
   Genes: (CYP2C9) or CYP2C8 or CYP2D6 or (CYP2C19)
   Evidence: PMID 18204476, 1794262, 17517049, 8825191, 3984386
   Note: Gliclazide is extensively metabolized in the liver (Davis et al., 2000) to at least eight identified metabolites (Oida et al., 1985; Campbell et al., 1991; Taylor et al., 1996). Tolylmethyl hydroxylation (to form methyl-hydroxy-gliclazide) followed by oxidation to the corresponding carboxylic acid (to form carboxygliclazide) is the major metabolic pathway of gliclazide. Gliclazide is extensively metabolised to at least 8 identified metabolites by three major metabolic routes: (a) oxidation of the tolyl group to carboxylic acid; (b) hydroxylation of the azabicyclo-octyl moiety; ; (c) glucuronid

471. 6BHGLZitr
   6-beta-OH-gliclazide [endoplasmic reticulum] ⇌ 6-beta-OH-gliclazide [cytosol]

472. excretion of 7-alpha-OH-gliclazide into bile
   H2O [cytosol] + ATP [cytosol] + 7-alpha-OH-gliclazide [cytosol] → H+ [cytosol] + ADP [cytosol] + Orthophosphate [cytosol] + 7-alpha-OH-gliclazide [extracellular space]
   Evidence: PMID 1794262
   Note: Gliclazide is extensively metabolized by the liver; its metabolites are excreted in both urine (60-70%) ; feces (10-20%). Gliclazide undergoes extensive hepatic metabolic biotransformation to give seven inactive metabolites. These metabolites are excreted in urine ; feces.

473. excretion of 7-alpha-OH-gliclazide into hepatic vein
   7-alpha-OH-gliclazide [cytosol] ⇌ 7-alpha-OH-gliclazide [extracellular space]
   Evidence: PMID 8825191
   Note: Major metabolites identified in urine for gliclazide: methyl-OH-gliclazide, ; carboxy-gliclazide (30%), 6-beta-OH gliclazide (11%), 7-alpha, ; beta-OH-gliclazide represents 1% ; 3% respectively, 6-alpha-OH-gliclazide & 4-beta-OH-gliclazide accounted to 2%, dehydro-gliclazide was a minor metabolite.

474. oxidation of gliclazide to 7-alpha-OH-gliclazide in hepatocytes
   Oxygen + H+ + NADPH + Gliclazide → H2O + NADP+ + 7-alpha-OH-gliclazide  (endoplasmic reticulum)
   Evidence: PMID 18204476, 1794262, 17517049, 8825191, 3984386
   Note: Gliclazide is extensively metabolized in the liver (Davis et al., 2000) to at least eight identified metabolites (Oida et al., 1985; Campbell et al., 1991; Taylor et al., 1996). Tolylmethyl hydroxylation (to form methyl-hydroxy-gliclazide) followed by oxidation to the corresponding carboxylic acid (to form carboxygliclazide) is the major metabolic pathway of gliclazide. Gliclazide is extensively metabolised to at least 8 identified metabolites by three major metabolic routes: (a) oxidation of the tolyl group to carboxylic acid; (b) hydroxylation of the azabicyclo-octyl moiety; ; (c) glucuronid

475. 7AHGLZitr
   7-alpha-OH-gliclazide [endoplasmic reticulum] ⇌ 7-alpha-OH-gliclazide [cytosol]

476. excretion of 7-beta-OH-gliclazide into bile
   H2O [cytosol] + ATP [cytosol] + 7-beta-OH-gliclazide [cytosol] → H+ [cytosol] + ADP [cytosol] + Orthophosphate [cytosol] + 7-beta-OH-gliclazide [extracellular space]
   Evidence: PMID 1794262
   Note: Gliclazide is extensively metabolized by the liver; its metabolites are excreted in both urine (60-70%) ; feces (10-20%). Gliclazide undergoes extensive hepatic metabolic biotransformation to give seven inactive metabolites. These metabolites are excreted in urine ; feces.

477. excretion of 7-beta-OH-gliclazide into hepatic vein
   7-beta-OH-gliclazide [cytosol] ⇌ 7-beta-OH-gliclazide [extracellular space]
   Evidence: PMID 8825191
   Note: Major metabolites identified in urine for gliclazide: methyl-OH-gliclazide, ; carboxy-gliclazide (30%), 6-beta-OH gliclazide (11%), 7-alpha, ; beta-OH-gliclazide represents 1% ; 3% respectively, 6-alpha-OH-gliclazide & 4-beta-OH-gliclazide accounted to 2%, dehydro-gliclazide was a minor metabolite.

478. excretion of 7-beta-OH-gliclazide-glucuronide into bile
   H2O [cytosol] + ATP [cytosol] + 7-beta-OH-gliclazide-glucuronide [cytosol] → H+ [cytosol] + ADP [cytosol] + Orthophosphate [cytosol] + 7-beta-OH-gliclazide-glucuronide [extracellular space]
   Evidence: PMID 1794262
   Note: Gliclazide is extensively metabolized by the liver; its metabolites are excreted in both urine (60-70%) ; feces (10-20%). Gliclazide undergoes extensive hepatic metabolic biotransformation to give seven inactive metabolites. These metabolites are excreted in urine ; feces.

479. excretion of 7-beta-OH-gliclazide-glucuronide into hepatic vein
   7-beta-OH-gliclazide-glucuronide [cytosol] ⇌ 7-beta-OH-gliclazide-glucuronide [extracellular space]
   Evidence: PMID 8825191
   Note: Major metabolites identified in urine for gliclazide: methyl-OH-gliclazide, ; carboxy-gliclazide (30%), 6-beta-OH gliclazide (11%), 7-alpha, ; beta-OH-gliclazide represents 1% ; 3% respectively, 6-alpha-OH-gliclazide & 4-beta-OH-gliclazide accounted to 2%, dehydro-gliclazide was a minor metabolite.

480. glucuronidation of 7-beta-OH-gliclazide-glucuronide in hepatocytes
   Uridine-5'-Diphosphate-Glucuronate + 7-beta-OH-gliclazide → H+ + Uridine Diphosphate + 7-beta-OH-gliclazide-glucuronide  (endoplasmic reticulum)
   Evidence: PMID 3984386
   Note: Urinary metabolites consisted of conjugated metabolites of MH1 (6-beta) ; MH2 (7-beta) hydroxides of gliclazide, conjugated with glucuronide. These accounted to 3.2% ; 3% of the oral dose administered. One proton added to prodcut side for element & chrge balance.

481. 7BHGLZGLCitr
   7-beta-OH-gliclazide-glucuronide [endoplasmic reticulum] ⇌ 7-beta-OH-gliclazide-glucuronide [cytosol]

482. oxidation of gliclazide to 7-beta-OH-gliclazide in hepatocytes, EC 1.14.13.-, 1.14.14.1
   Oxygen + H+ + NADPH + Gliclazide → H2O + NADP+ + 7-beta-OH-gliclazide  (endoplasmic reticulum)
   Genes: (CYP2C19) or CYP2C8 or (CYP2C9)
   Evidence: PMID 18204476, 1794262, 17517049, 8825191, 3984386
   Note: Gliclazide is extensively metabolized in the liver (Davis et al., 2000) to at least eight identified metabolites (Oida et al., 1985; Campbell et al., 1991; Taylor et al., 1996). Tolylmethyl hydroxylation (to form methyl-hydroxy-gliclazide) followed by oxidation to the corresponding carboxylic acid (to form carboxygliclazide) is the major metabolic pathway of gliclazide. Gliclazide is extensively metabolised to at least 8 identified metabolites by three major metabolic routes: (a) oxidation of the tolyl group to carboxylic acid; (b) hydroxylation of the azabicyclo-octyl moiety; ; (c) glucuronid

483. 7BHGLZitr
   7-beta-OH-gliclazide [endoplasmic reticulum] ⇌ 7-beta-OH-gliclazide [cytosol]

484. efflux of acetaminophen by P-gp from the enterocytes into lumen, EC 3.6.3.44
   H2O [cytosol] + ATP [cytosol] + acetaminophen/paracetamol [cytosol] → H+ [cytosol] + ADP [cytosol] + Orthophosphate [cytosol] + acetaminophen/paracetamol [extracellular space]
   Genes: ABCB1
   Evidence: PMID 16930294, 20955690
   Note: Manov et al concluded that acetaminophen is a P-glycoprotein substrate ; P-glycoprotein is involved in acetaminophen transport ; toxicity in HepG2 ; Hep3B cells.

485. uptake of acetaminophen by enterocytes
   acetaminophen/paracetamol [extracellular space] ⇌ acetaminophen/paracetamol [cytosol]
   Evidence: PMID 8165189, 34689
   Note: In rabbits, it is absorbed passively from the small intestine. In rats, suggest that the uptake of paracetamol is by a passive transport process ; confirm the efficiency of paracetamol absorption observed indirectly by others.

486. ACMPitr
   acetaminophen/paracetamol [cytosol] ⇌ acetaminophen/paracetamol [endoplasmic reticulum]

487. glucuronidation of acetaminophen in hepatocytes, EC 2.4.1.17
   Uridine-5'-Diphosphate-Glucuronate + acetaminophen/paracetamol → H+ + Uridine Diphosphate + Acetaminophen glucuronide  (endoplasmic reticulum)
   Genes: (UGT1A9) or UGT1A6 or (UGT1A1)
   Evidence: PMID 11714888, 11215692
   Note: Most paracetamol is metabolised by non-oxidative pathways, with approximately 50 ; 30 per cent being eliminated in urine as the glucuronide ; sulphate conjugates, respectively (Epstein et al., 1991), ; only a small amount of the glucuronide being excreted in bile (Jayasinghe et al., 1986). One proton added to product side for element & charge balance.

488. ACMPGLUitr
   Acetaminophen glucuronide [endoplasmic reticulum] ⇌ Acetaminophen glucuronide [cytosol]

489. efflux of acetaminophen-glucuronide-conjugate from enterocytes into portal blood
   H2O [cytosol] + ATP [cytosol] + Acetaminophen glucuronide [cytosol] → H+ [cytosol] + ADP [cytosol] + Orthophosphate [cytosol] + Acetaminophen glucuronide [extracellular space]
   Genes: ABCC3
   Note: ABCC3 at the basolateral surface aids in efflux of acetaminophen derivatives into the portal blood for uptake into the hepatocytes.